Sphingolipid metabolism in Lactiplantibacillus plantarum
Subsystem of Lactobacillus plantarum strain L. plantarum A6 (Tjmoutinho/Lactobacillus), a genome-scale metabolic model of Lactiplantibacillus plantarum. It holds 4 reactions and 3 genes.
The model file names no subsystems; reactions are grouped by the subsystem or pathway that their identifiers have in BiGG, VMH, KEGG or MetaCyc, so a group may be only a fragment of its pathway.

1. beta-D-Galactosyl-1,4-beta-D-glucosylceramide galactohydrolase (rxn11567_c), EC 3.2.1.23
   H2O + LacCer ⇌ Galactose + Glucocerebroside  (cytosol)
   Genes: 1590_._625_._peg_._3016

2. beta-D-Galactosyl-1,4-beta-D-glucosylceramide galactohydrolase (rxn02409_c), EC 3.2.1.23
   H2O + LacCer ⇌ beta D-Galactose + Glucocerebroside  (cytosol)
   Genes: 1590_._625_._peg_._3016

3. Sphingomyelin cholinephosphohydrolase (rxn01844_c), EC 3.1.4.12
   H2O + Sphingomyelin ⇌ H+ + Ceramide + Phosphocholine  (cytosol)
   Genes: 1590_._625_._peg_._2950

4. CDPcholine:sphingosine cholinephosphotransferase (rxn01414_c), EC 2.7.8.10
   CDPcholine + Sphingoid ⇌ CMP + H+ + Sphingosyl-phosphocholine  (cytosol)
   Genes: 1590_._625_._peg_._1667

Genes: 1590_._625_._peg_._3016, 1590_._625_._peg_._2950, 1590_._625_._peg_._1667